One subsystem of Lactobacillus plantarum strain MPL16 (Tjmoutinho/Lactobacillus), a genome-scale metabolic model of Lactiplantibacillus plantarum: 16 reactions and 13 genes.
The model file names no subsystems; reactions are grouped by the subsystem or pathway that their identifiers have in BiGG, VMH, KEGG or MetaCyc, so a group may be only a fragment of its pathway.

- ATP + Shikimate <-> ADP + H+ + 3-phosphoshikimate in the cytosol. ATP:shikimate 3-phosphotransferase (EC 2.7.1.71), encoded by 1590_._267_._peg_._276.
- Phosphoenolpyruvate + 3-phosphoshikimate -> Phosphate + 5-O--1-Carboxyvinyl-3-phosphoshikimate in the cytosol. Phosphoenolpyruvate:3-phosphoshikimate 5-O-(1-carboxyvinyl)-transferase (EC 2.5.1.19), no gene assigned.
- 5-O--1-Carboxyvinyl-3-phosphoshikimate -> Phosphate + Chorismate in the cytosol. 5-O-(1-Carboxyvinyl)-3-phosphoshikimate phosphate-lyase (chorismate-forming) (EC 4.2.3.5), encoded by 1590_._267_._peg_._272.
- L-Glutamine + Chorismate -> Pyruvate + L-Glutamate + H+ + Anthranilate in the cytosol. Chorismate pyruvate-lyase (amino-accepting) (EC 4.1.3.27), encoded by 1590_._267_._peg_._2918.
- Anthranilate + PRPP -> PPi + H+ + N-5-phosphoribosyl-anthranilate in the cytosol. N-(5-Phospho-D-ribosyl)anthranilate:pyrophosphate phosphoribosyl-transferase (EC 2.4.2.18), encoded by 1590_._267_._peg_._2920.
- N-5-phosphoribosyl-anthranilate <-> 1-(2-carboxyphenylamino)-1-deoxyribulose 5-phosphate in the cytosol. N-(5-Phospho-beta-D-ribosyl)anthranilate ketol-isomerase (EC 5.3.1.24), encoded by 1590_._267_._peg_._2922.
- H+ + 1-(2-carboxyphenylamino)-1-deoxyribulose 5-phosphate -> H2O + CO2 + Indoleglycerol phosphate in the cytosol. 1-(2-Carboxyphenylamino)-1-deoxy-D-ribulose-5-phosphate carboxy-lyase(cyclizing) (EC 4.1.1.48), encoded by 1590_._267_._peg_._2921.
- Indoleglycerol phosphate <-> Glyceraldehyde3-phosphate + indol in the cytosol. (1S,2R)-1-C-(indol-3-yl)glycerol 3-phosphate D-glyceraldehyde-3-phosphate-lyase (EC 4.1.2.8, 4.2.1.20), encoded by 1590_._267_._peg_._2923 and 1590_._267_._peg_._2924.
- L-Serine + indol -> H2O + L-Tryptophan in the cytosol. L-serine hydro-lyase (adding indole; L-tryptophan-forming) (EC 4.2.1.122, 4.2.1.20), encoded by 1590_._267_._peg_._2923 and 1590_._267_._peg_._2924.
- NH3 + Chorismate -> H2O + Pyruvate + H+ + Anthranilate in the cytosol. chorismate pyruvate-lyase (amino-accepting; anthranilate-forming) (EC 4.1.3.27), encoded by 1590_._267_._peg_._2918.
- NAD + Prephenate -> NADH + CO2 + p-hydroxyphenylpyruvate in the cytosol. Prephenate:NAD+ oxidoreductase(decarboxylating) (EC 1.3.1.12), encoded by 1590_._267_._peg_._275.
- NADP + Prephenate -> NADPH + CO2 + p-hydroxyphenylpyruvate in the cytosol. Prephenate:NADP+ oxidoreductase(decarboxylating) (EC 1.3.1.13), encoded by 1590_._267_._peg_._275.
- NADP + Shikimate <-> NADPH + H+ + 3-Dehydroshikimate in the cytosol. Shikimate:NADP+ 3-oxidoreductase (EC 1.1.1.25, 1.1.1.282), encoded by 1590_._267_._peg_._2431.
- H2O + Phosphoenolpyruvate + D-Erythrose4-phosphate -> Phosphate + DAHP in the cytosol. Phosphoenolpyruvate:D-erythrose-4-phosphate C-(1-carboxyvinyl)transferase (phosphate hydrolysing, 2-carboxy-2-oxoethyl-forming) (EC 2.5.1.54, 4.1.2.15), encoded by 1590_._267_._peg_._633.
- DAHP -> Phosphate + 5-Dehydroquinate in the cytosol. 2-Dehydro-3-deoxy-D-arabino-heptonate 7-phosphate phosphate-lyase (cyclyzing) (EC 4.2.3.4), encoded by 1590_._267_._peg_._634.
- 5-Dehydroquinate -> H2O + 3-Dehydroshikimate in the cytosol. 3-Dehydroquinate hydro-lyase (EC 4.2.1.10), encoded by 1590_._267_._peg_._2429.

Subsystem: Phenylalanine, tyrosine and tryptophan biosynthesis